Path2Models BMID000000140359: Xylene degradation
Organism: Clostridium botulinum (strain Hall / ATCC 3502 / NCTC 13319 / Type A)
3 reactions and 5 genes.
The model assigns no subsystems; reactions are grouped by the KEGG pathway of their KEGG reaction, so a group may be only a fragment of its pathway. Arrows are two-way because the pipeline did not curate directions.

- H(+) + NADH(2-) + acetyl-CoA(4-) ⇌ CoA + acetaldehyde + NAD(+) in the intracellular. acetaldehyde:NAD+ oxidoreductase (CoA-acetylating) (EC 1.2.1.10), encoded by CLC_0403 or CLC_2050 or MetaCyc_GIWX_1121_MONOMER or MetaCyc_GIWX_2029_MONOMER or MetaCyc_GIWX_2018_MONOMER. KEGG R00228.
- 2-Hydroxy-cis-hex-2,4-dienoate + H2O ⇌ 4-hydroxy-2-oxohexanoate in the intracellular. R05297 (EC 4.2.1.132, 4.2.1.80), no gene assigned. KEGG R05297, R05864.
- pyruvate + propanal ⇌ 4-hydroxy-2-oxohexanoate in the intracellular. R05298 (EC 4.1.3.-, 4.1.3.39), no gene assigned. KEGG R05298.